Drug metabolism in Campylobacter jejuni subsp jejuni 1798
Subsystem of AGORA2 Campylobacter jejuni subsp jejuni 1798, a genome-scale metabolic model of Campylobacter jejuni subsp jejuni 1798, version 2.01. It holds 4 reactions and 2 genes.

- Chloramphenicol + H+ + NADPH <=> H2O + NADP+ + Nitrosochloramphenicol in the cytosol. Chloramphenicol Microbiota nitroreduction, encoded by 889232.3.54.peg or 889232.3.55.peg.
- Clonazepam + 3 H+ + 3 NADPH <=> 7-Aminoclonazepam + 2 H2O + 3 NADP+ in the cytosol. Clonazepam Microbiota nitroreduction, encoded by 889232.3.54.peg or 889232.3.55.peg.
- ATP [cytosol] + H2O [cytosol] + potassium [periplasm] => ADP [cytosol] + H+ [periplasm] + potassium [cytosol] + phosphate [cytosol]. H+/K+ Gastric/Non-Gastric P-ATPase And ABC ATPase, periplasmatic (EC 3.6.3.10, 3.6.3.12), no gene assigned.
- 3 H+ + 3 NADPH + Nitrazepam, Benzalin, Neozepam <=> 7-Amino Nitrozepam + 2 H2O + 3 NADP+ in the cytosol. Nitrazepam Microbiota nitroreduction, encoded by 889232.3.54.peg or 889232.3.55.peg.

Genes: 889232.3.54.peg, 889232.3.55.peg